Cofactor and Prosthetic Group Biosynthesis in Bacteroides eggerthii DSM 20697
Subsystem of Bacteroides eggerthii DSM 20697 (cgj-tang/MAMBO_MCMC_run), a genome-scale metabolic model of Bacteroides eggerthii DSM 20697. It holds 73 reactions and 72 genes.
The model file names no subsystems; reactions are grouped by the subsystem or pathway that their identifiers have in BiGG, VMH, KEGG or MetaCyc, so a group may be only a fragment of its pathway.

reaction | equation | compartment | EC | gene rule | PMID
acyl-carrier protein synthase | apoprotein + CoA → acyl carrier protein + H+ + adenosine 3',5'-bismonophosphate(4-) | cytosol | 2.7.8.7 | - | -
8-amino-7-oxononanoate synthase (pimeloyl-ACP) | L-alanine + H+ + Pimeloyl-ACP ⇌ 8-Amino-7-oxononanoate + acyl carrier protein + CO2 | cytosol | 2.3.1.47 | 483216.6.peg.1397 or 483216.6.peg.2268 | -
adenosylmethionine-8-amino-7-oxononanoate transaminase | 8-Amino-7-oxononanoate + S-Adenosyl-L-methionine ⇌ S-Adenosyl-4-methylthio-2-oxobutanoate + 7,8-Diaminononanoate | cytosol | 2.6.1.62 | 0000000.0.peg.1398 | -
dethiobiotin synthase | ATP + CO2 + 7,8-Diaminononanoate → ADP + Dethiobiotin + 3 H+ + phosphate | cytosol | 6.3.3.3 | 0000000.0.peg.1394 | -
Biotin synthase | S-Adenosyl-L-methionine + Dethiobiotin + Sulfur → Biotin + 5-Deoxyadenosine + H+ + L-methionine | cytosol | 2.8.1.6 | 0000000.0.peg.1398 | -
8-amino-7-oxononanoate synthase | L-alanine + H+ + Pimeloyl-CoA ⇌ 8-Amino-7-oxononanoate + CO2 + CoA | cytosol | 2.3.1.47 | 0000000.0.peg.1397 or 0000000.0.peg.2268 | -
4-amino-4-deoxychorismate synthase | chorismate + L-glutamine → 4-amino-4-deoxychorismate + L-glutamate(1-) | cytosol | 2.6.1.85 | 0000000.0.peg.1432 or 0000000.0.peg.1432 or 0000000.0.peg.1482 | -
4-aminobenzoate synthase | 4-amino-4-deoxychorismate → 4-Aminobenzoate + H+ + pyruvate | cytosol | 4.1.3.38 | 0000000.0.peg.1481 | -
dihydropteroate synthase | 4-Aminobenzoate + 6-hydroxymethyl-dihydropterin pyrophosphate → Dihydropteroate + Diphosphate | cytosol | 2.5.1.15 | 483216.6.peg.3316 | -
dihydrofolate synthase | ATP + Dihydropteroate + L-glutamate(1-) → ADP + 7,8-Dihydrofolate + H+ + phosphate | cytosol | 6.3.2.12 | 0000000.0.peg.1317 | -
dihydrofolate reductase | 7,8-Dihydrofolate + H+ + NADPH ⇌ NADP+ + 5,6,7,8-Tetrahydrofolate | cytosol | 1.5.1.3 | 0000000.0.peg.294 | -
1-deoxy-D-xylulose 5-phosphate synthase | Glyceraldehyde 3-phosphate + H+ + pyruvate → CO2 + 1-deoxy-D-xylulose 5-phosphate | cytosol | 4.1.3.37 | 0000000.0.peg.1548 or 0000000.0.peg.1698 | -
Pyridoxine 5-phosphate synthase | 1-deoxy-D-xylulose 5-phosphate + NAD+ + O-Phospho-4-hydroxy-L-threonine → CO2 + 2 H2O + H+ + NADH + Pyridoxine 5'-phosphate + phosphate | cytosol | 2.6.99.2 | 483216.6.peg.97 | -
pyridoxine 5-phosphate oxidase (anaerboic | NAD+ + Pyridoxine 5'-phosphate → H+ + NADH + Pyridoxal 5'-phosphate | cytosol | 1.4.3.5 | 483216.6.peg.1992 | -
thiazole phosphate synthesis | ATP + L-cysteine + 1-deoxy-D-xylulose 5-phosphate + L-tyrosine → 4-Hydroxy-benzyl alcohol + 4-Methyl-5-(2-phosphoethyl)-thiazole + L-alanine + AMP + CO2 + H2O + H+ + Diphosphate | cytosol | - | 0000000.0.peg.2212 and 0000000.0.peg.2213 and 0000000.0.peg.2215 and 0000000.0.peg.2217 | -
thiamine-phosphate diphosphorylase | 2-Methyl-4-amino-5-hydroxymethylpyrimidine diphosphate + 4-Methyl-5-(2-phosphoethyl)-thiazole + H+ → Diphosphate + Thiamin monophosphate | cytosol | 2.5.1.3 | 0000000.0.peg.2211 or 0000000.0.peg.2216 | -
thiamine-phosphate kinase | ATP + Thiamin monophosphate → ADP + Thiamine diphosphate | cytosol | 2.7.4.16 | 0000000.0.peg.477 | -
Glutamyl-tRNA synthetase | ATP + L-glutamate(1-) + tRNA (Glu) → AMP + L-Glutamyl-tRNA(Glu) + Diphosphate | cytosol | 6.1.1.17 | 0000000.0.peg.2772 | -
O-Phospho-4-hydroxy-L-threonine:2-oxoglutarate aminotransferase | L-glutamate(1-) + 2-Oxo-3-hydroxy-4-phosphobutanoate ⇌ 2-Oxoglutarate + O-Phospho-4-hydroxy-L-threonine | cytosol | 2.6.1.52 | 0000000.0.peg.2047 | -
4-Hydroxy-L-threonine synthase | H2O + O-Phospho-4-hydroxy-L-threonine → 4-Hydroxy-L-threonine + phosphate | cytosol | 4.2.3.1 | 0000000.0.peg.641 | -
adenosylcobyric acid synthase (glutamine-hydrolysing) | Adenosyl cobyrinate diamide + 4 ATP + 4 L-glutamine + 4 H2O → adenosyl-cobyric acid + 4 ADP + 4 L-glutamate(1-) + 4 H+ + 4 phosphate | cytosol | 6.3.5.10 | 0000000.0.peg.2327 | -
4-amino-2-methyl-5-phosphomethylpyrimidine synthetase | 5-amino-1-(5-phospho-D-ribosyl)imidazole + H2O + NAD+ → 4-Amino-2-methyl-5-phosphomethylpyrimidine + 2 Formate + 3 H+ + NADH | cytosol | - | 483216.6.peg.2214 | -
phosphomethylpyrimidine kinase | 4-Amino-2-methyl-5-phosphomethylpyrimidine + ATP → 2-Methyl-4-amino-5-hydroxymethylpyrimidine diphosphate + ADP | cytosol | 2.7.4.7 | 0000000.0.peg.2210 | -
5-amino-6-(5-phosphoribosylamino)uracil reductase | 5-Amino-6-(5-phosphoribosylamino)uracil + H+ + NADPH → 5-Amino-6-(5-phosphoribitylamino)uracil + NADP+ | cytosol | 1.1.1.193 | 0000000.0.peg.3374 | -
pyrimidine phosphatase | 5-Amino-6-(5-phosphoribitylamino)uracil + H2O → 4-(1-D-Ribitylamino)-5-aminouracil + phosphate | cytosol | 3.1.3.- | - | -
riboflavin synthase | 4-(1-D-Ribitylamino)-5-aminouracil + 3,4-dihydroxy-2-butanone 4-phosphate → 6,7-Dimethyl-8-(1-D-ribityl)lumazine + 2 H2O + phosphate | cytosol | 2.5.1.9 | 0000000.0.peg.873 | -
riboflavin synthase | 2 6,7-Dimethyl-8-(1-D-ribityl)lumazine → 4-(1-D-Ribitylamino)-5-aminouracil + Riboflavin | cytosol | 2.5.1.9 | 0000000.0.peg.1353 | -
riboflavin kinase | ATP + Riboflavin → ADP + FMN + H+ | cytosol | 2.7.1.26 | 0000000.0.peg.2811 | -
FMN adenylyltransferase | ATP + FMN + H+ → FAD + Diphosphate | cytosol | 2.7.7.2 | 0000000.0.peg.2811 | -
FMN reductase | FMN + H+ + NADPH → Reduced FMN + NADP+ | cytosol | 1.5.1.29 | 0000000.0.peg.178 | -
aspartate 1-decarboxylase | L-aspartate(1-) + H+ → beta-alanine + CO2 | cytosol | 4.1.1.15 | 0000000.0.peg.914 | -
pantothenate synthase | beta-alanine + ATP + (R)-Pantoate → AMP + H+ + (R)-Pantothenate + Diphosphate | cytosol | 6.3.2.1 | 0000000.0.peg.913 | -
pantothenate kinase | ATP + (R)-Pantothenate → D-4'-Phosphopantothenate + ADP + H+ | cytosol | 2.7.1.33 | 0000000.0.peg.975 or 0000000.0.peg.990 | -
L-aspartate oxidase | L-aspartate(1-) + Fumarate → H+ + Iminoaspartate + Succinate | cytosol | 1.4.3.16 | - | -
quinolinate synthase | Dihydroxyacetone phosphate + Iminoaspartate → 2 H2O + phosphate + quinolinate(2-) | cytosol | 4.1.99.- | 0000000.0.peg.3106 | -
nicotinate-nucleotide diphosphorylase (carboxylating) | 2 H+ + 5-Phospho-alpha-D-ribose 1-diphosphate + quinolinate(2-) → CO2 + Nicotinate D-ribonucleotide + Diphosphate | cytosol | 2.4.2.19 | 0000000.0.peg.1858 | -
Nicotinate-nucleotide dimethylbenzimidazole phosphoribosyltransferase | 5,6-Dimethylbenzimidazole + Nicotinate D-ribonucleotide → N1-(5-Phospho-alpha-D-ribosyl)-5,6-dimethylbenzimidazole + H+ + Nicotinate | cytosol | 2.4.2.21 | 0000000.0.peg.2322 | -
alpha-ribazole 5-phosphate phosphatase | N1-(5-Phospho-alpha-D-ribosyl)-5,6-dimethylbenzimidazole + H2O → phosphate + N1-(alpha-D-ribosyl)-5,6-dimethylbenzimidazole | cytosol | 3.1.3.- | 0000000.0.peg.2324 | -
Adenosylcobalamin 5-phosphate synthase | Adenosine-GDP-cobinamide + N1-(alpha-D-ribosyl)-5,6-dimethylbenzimidazole → Adenosylcobalamin + GMP + H+ | cytosol | 3.1.3.73 | 0000000.0.peg.2323 | -
cob(I)alamin adenosyltransferase | ATP + Cob(I)alamin + H+ ⇌ Adenosylcobalamin + triphosphate(5-) | cytosol | 2.5.1.17 | 0000000.0.peg.2781 | -
Cobinamide adenyltransferase | ATP + Cobinamide + H+ ⇌ Adenosyl cobinamide + triphosphate(5-) | cytosol | 2.5.1.17 | 0000000.0.peg.2781 | -
Adenosyl cobinamide kinase | Adenosyl cobinamide + ATP → Adenosyl cobinamide phosphate + ADP + H+ | cytosol | 2.7.1.156 | 0000000.0.peg.2321 | -
Adenosyl cobinamide phosphate guanyltransferase | Adenosyl cobinamide phosphate + GTP + H+ → Adenosine-GDP-cobinamide + Diphosphate | cytosol | 2.7.1.156 | 0000000.0.peg.2321 | -
L-aspartate oxidase | L-aspartate(1-) + O2 → Hydrogen peroxide + H+ + Iminoaspartate | cytosol | 1.4.3.16 | 0000000.0.peg.3086 | -
3,4-Dihydroxy-2-butanone-4-phosphate synthase | D-ribulose 5-phosphate(2-) → 3,4-dihydroxy-2-butanone 4-phosphate + Formate + H+ | cytosol | 4.1.99.12 | 0000000.0.peg.2685 | -
dephospho-CoA kinase | ATP + Dephospho-CoA → ADP + CoA + H+ | cytosol | 2.7.1.24 | 0000000.0.peg.1133 | -
Erythrose 4-phosphate dehydrogenase | D-Erythrose 4-phosphate + H2O + NAD+ ⇌ 4-Phospho-D-erythronate + 2 H+ + NADH | cytosol | 1.2.1.72 | 0000000.0.peg.883 | -
Erythronate 4-phosphate (4per) dehydrogenase | 4-Phospho-D-erythronate + NAD+ ⇌ H+ + NADH + 2-Oxo-3-hydroxy-4-phosphobutanoate | cytosol | 1.1.1.290 | 0000000.0.peg.3181 | -
glutamate-1-semialdehyde aminotransferase | L-Glutamate 1-semialdehyde ⇌ 5-Amino-4-oxopentanoate | cytosol | 5.4.3.8 | 0000000.0.peg.1189 | -
GTP cyclohydrolase I | GTP + H2O → 7,8-dihydroneopterin 3'-triphosphate(4-) + Formate + H+ | cytosol | 3.5.4.16 | 0000000.0.peg.109 | -
GTP diphosphokinase | ATP + GTP → AMP + Guanosine 3-diphosphate 5-triphosphate + H+ | cytosol | 2.7.6.5 | 0000000.0.peg.1500 or 0000000.0.peg.2366 | -
hydroxymethylpyrimidine kinase (ATP) | 4-Amino-5-hydroxymethyl-2-methylpyrimidine + ATP → 4-Amino-2-methyl-5-phosphomethylpyrimidine + ADP + H+ | cytosol | 2.7.1.49 | 0000000.0.peg.2210 | -
6-hydroxymethyl-dihydropterin pyrophosphokinase | 6-hydroxymethyl dihydropterin + ATP → 6-hydroxymethyl-dihydropterin pyrophosphate + AMP + H+ | cytosol | 2.7.6.3 | 483216.6.peg.2185 or 483216.6.peg.3073 | -
isochorismate synthase | chorismate ⇌ Isochorismate | cytosol | 5.4.99.6 | 0000000.0.peg.2331 or 0000000.0.peg.2331 | -
Malonyl-CoA methyltransferase BioC | S-Adenosyl-L-methionine + Malonyl-CoA → S-Adenosyl-L-homocysteine + Malonyl-CoA methyl ester | cytosol | 2.1.1.197 | - | -
2-C-methyl-D-erythritol 4-phosphate cytidylyltransferase | 2-C-methyl-D-erythritol 4-phosphate + CTP + H+ → 4-(cytidine 5-diphospho)-2-C-methyl-D-erythritol + Diphosphate | cytosol | 2.7.7.60 | 0000000.0.peg.102 | -
4-(cytidine 5-diphospho)-2-C-methyl-D-erythritol kinase | 4-(cytidine 5-diphospho)-2-C-methyl-D-erythritol + ATP → 2-phospho-4-(cytidine 5-diphospho)-2-C-methyl-D-erythritol + ADP + H+ | cytosol | 2.7.1.148 | 0000000.0.peg.2363 | -
2-C-methyl-D-erythritol 2,4-cyclodiphosphate synthase | 2-phospho-4-(cytidine 5-diphospho)-2-C-methyl-D-erythritol → 2-C-methyl-D-erythritol 2,4-cyclodiphosphate + CMP | cytosol | 4.6.1.12 | 0000000.0.peg.41 | -
2C-methyl-D-erythritol 2,4 cyclodiphosphate dehydratase | 2-C-methyl-D-erythritol 2,4-cyclodiphosphate + NADH → 1-hydroxy-2-methyl-2-(E)-butenyl 4-diphosphate + H2O + NAD+ | cytosol | 1.17.7.1 | 0000000.0.peg.2824 | -
1-hydroxy-2-methyl-2-(E)-butenyl 4-diphosphate reductase (dmpp) | 1-hydroxy-2-methyl-2-(E)-butenyl 4-diphosphate + H+ + NADH → Dimethylallyl diphosphate + H2O + NAD+ | cytosol | 1.17.1.2 | 0000000.0.peg.279 | -
dimethylallyltranstransferase | Dimethylallyl diphosphate + Isopentenyl diphosphate → Geranyl diphosphate + Diphosphate | cytosol | 2.5.1.1 | 0000000.0.peg.282 or 0000000.0.peg.3119 | -
geranyltranstransferase | Geranyl diphosphate + Isopentenyl diphosphate → Farnesyl diphosphate + Diphosphate | cytosol | 2.5.1.10 | 0000000.0.peg.282 or 0000000.0.peg.3119 | -
Undecaprenyl diphosphate synthase | Farnesyl diphosphate + 8 Isopentenyl diphosphate → 8 Diphosphate + Undecaprenyl diphosphate | cytosol | 2.5.1.31 | - | -
isopentenyl-diphosphate D-isomerase | Isopentenyl diphosphate ⇌ Dimethylallyl diphosphate | cytosol | 5.3.3.2 | 0000000.0.peg.143 | -
1-hydroxy-2-methyl-2-(E)-butenyl 4-diphosphate reductase (ipdp) | 1-hydroxy-2-methyl-2-(E)-butenyl 4-diphosphate + H+ + NADH → H2O + Isopentenyl diphosphate + NAD+ | cytosol | 1.17.1.2 | 0000000.0.peg.279 | -
3-methyl-2-oxobutanoate hydroxymethyltransferase | 3-methyl-2-oxobutanoate + H2O + 5,10-Methylenetetrahydrofolate → 2-Dehydropantoate + 5,6,7,8-Tetrahydrofolate | cytosol | 2.1.2.11 | 0000000.0.peg.2369 | -
NAD kinase | ATP + NAD+ → ADP + H+ + NADP+ | cytosol | 2.7.1.23 | 0000000.0.peg.96 | -
NAD synthase (nh3) | ATP + Deamino-NAD+ + Ammonium → AMP + H+ + NAD+ + Diphosphate | cytosol | 6.3.1.5 | 0000000.0.peg.1140 | -
naphthoate synthase | O-Succinylbenzoyl-CoA → CoA + 1,4-Dihydroxy-2-naphthoate | cytosol | 4.1.3.36 | 0000000.0.peg.2329 | -
1,4-dihydroxy-2-naphthoate octaprenyltransferase | 1,4-Dihydroxy-2-naphthoate + H+ + all-trans-Octaprenyl diphosphate → 2-Demethylmenaquinol 8 + CO2 + Diphosphate | cytosol | 2.5.1.74 | 0000000.0.peg.319 | -
phosphopantothenoylcysteine decarboxylase | N-((R)-4-Phosphopantothenoyl)-L-cysteine + H+ → CO2 + Pantetheine 4'-phosphate | cytosol | 4.1.1.36 | 0000000.0.peg.1312 | -
guanosine-3,5-bis(diphosphate) 3-diphosphatase | H2O + Guanosine 3,5-bis(diphosphate) → GDP + Diphosphate | cytosol | 3.1.7.2 | 0000000.0.peg.1500 | -
O-succinylbenzoate-CoA synthase | 2-Succinyl-6-hydroxy-2,4-cyclohexadiene-1-carboxylate → H2O + o-Succinylbenzoate | cytosol | 4.2.1.- | 0000000.0.peg.2328 | -

Genes: 0000000.0.peg.641, 0000000.0.peg.2321, 0000000.0.peg.1481, 0000000.0.peg.1432, 0000000.0.peg.1482, 0000000.0.peg.2327, 0000000.0.peg.2323, 0000000.0.peg.1398, 483216.6.peg.2214, 0000000.0.peg.1397, 0000000.0.peg.2268, 483216.6.peg.1397, 483216.6.peg.2268, 0000000.0.peg.3374, 0000000.0.peg.914, 0000000.0.peg.3086, 0000000.0.peg.2781, 0000000.0.peg.2363, 0000000.0.peg.2685, 0000000.0.peg.1394, 0000000.0.peg.294, 0000000.0.peg.1317, 0000000.0.peg.319, 483216.6.peg.3316, 0000000.0.peg.282, 0000000.0.peg.3119, 0000000.0.peg.279, 0000000.0.peg.1133, 0000000.0.peg.1548, 0000000.0.peg.1698, 0000000.0.peg.883, 0000000.0.peg.2811, 0000000.0.peg.178, 0000000.0.peg.1189, 0000000.0.peg.2772, 0000000.0.peg.109, 0000000.0.peg.1500, 0000000.0.peg.2366, 0000000.0.peg.2210, 483216.6.peg.2185, 483216.6.peg.3073, 0000000.0.peg.2331, 0000000.0.peg.143, 0000000.0.peg.2824, 0000000.0.peg.41, 0000000.0.peg.102, 0000000.0.peg.2369, 0000000.0.peg.96, 0000000.0.peg.1140, 0000000.0.peg.2322, 0000000.0.peg.1858, 0000000.0.peg.2329, 0000000.0.peg.2047, 0000000.0.peg.913, 483216.6.peg.1992, 483216.6.peg.97, 0000000.0.peg.3181, 0000000.0.peg.975, 0000000.0.peg.990, 0000000.0.peg.1312, 0000000.0.peg.3106, 0000000.0.peg.873, 0000000.0.peg.1353, 0000000.0.peg.2324, 0000000.0.peg.2328, 0000000.0.peg.2212, 0000000.0.peg.2213, 0000000.0.peg.2215, 0000000.0.peg.2217, 0000000.0.peg.477, 0000000.0.peg.2211, 0000000.0.peg.2216